Genome-scale model of Yarrowia lipolytica W29 (yhong075-sketch/iyali26_gem): Lysine biosynthesis
Organism: Yarrowia lipolytica
9 reactions and 10 genes.

- 2-oxoadipic acid + L-glutamate + 2 H+_p+1 <-> 2-oxoglutarate + L-2-aminoadipate in the cytoplasm. 2-aminoadipate transaminase (EC 2.6.1.39, 2.6.1.57), encoded by COBRAProtein18 [YALI1E10210g] or YALI1_E24922g [YALI1E24922g] or YALI1_E34072g [YALI1E34072g].
- H2O + NAD + L-saccharopine + H+_p+1 <-> 2-oxoglutarate + NADH + L-lysine in the cytoplasm. saccharopine dehydrogenase (NAD, L-lysine forming) (EC 1.5.1.7), encoded by COBRAProtein615 [YALI1B20289g].
- H+_p+1 + NADPH + L-2-aminoadipate <-> H2O + NADP(+)_C21H28N7O17P3 + L-allysine in the cytoplasm. L-aminoadipate-semialdehyde dehydrogenase (NADPH) (EC 1.2.1.31), encoded by COBRAProtein463 [YALI1E07676g] and COBRAProtein464 [YALI1E11510g].
- H+_p+1 + NADPH + L-glutamate + L-allysine <-> H2O + NADP(+)_C21H28N7O17P3 + L-saccharopine in the cytoplasm. saccharopine dehydrogenase (NADP, L-glutamate forming) (EC 1.5.1.10), encoded by YALI1_D29481g [YALI1D29481g].
- acetyl-CoA + 2-oxoglutarate + H2O -> coenzyme A + homocitrate in the nucleus. homocitrate synthase (EC 2.3.3.14), encoded by COBRAProtein421 [YALI1F38776g].
- H2O + acetyl-CoA + 2-oxoglutarate -> coenzyme A + homocitrate in the mitochondria. homocitrate synthase (EC 2.3.3.14), encoded by COBRAProtein421 [YALI1F38776g].
- homocitrate <-> H2O + but-1-ene-1,2,4-tricarboxylic acid + 3 H+_p+1 in the mitochondria. 2-methylcitrate dehydratase (EC 4.2.1.114, 4.2.1.36), encoded by COBRAProtein33 [YALI1E03387g].
- H2O + but-1-ene-1,2,4-tricarboxylic acid + 3 H+_p+1 <-> homoisocitrate in the mitochondria. homoacontinate hydratase (EC 4.2.1.36), encoded by COBRAProtein33 [YALI1E03387g].
- NAD + homoisocitrate -> 2 H+_p+1 + NADH + carbon dioxide + 2-oxoadipic acid in the mitochondria. homoisocitrate dehydrogenase (EC 1.1.1.87), encoded by YALI1_D13238g [YALI1D13238g].